Novobiocin biosynthesis in Yersinia enterocolitica subsp. palearctica serotype O:9 / biotype 3 (strain 105.5R(r))
Subsystem of Path2Models BMID000000140565, a genome-scale metabolic model of Yersinia enterocolitica subsp. palearctica serotype O:9 / biotype 3 (strain 105.5R(r)). It holds 2 reactions and 5 genes.
The model assigns no subsystems; reactions are grouped by the KEGG pathway of their KEGG reaction, so a group may be only a fragment of its pathway. Arrows are two-way because the pipeline did not curate directions.

1. L-tyrosine:2-oxoglutarate aminotransferase, EC 2.6.1.1, 2.6.1.5, 2.6.1.57, 2.6.1.9
   2-oxoglutarate + L-tyrosine zwitterion ⇌ 3-(4-hydroxyphenyl)pyruvate + L-glutamate  (intracellular)
   Genes: YE105_C2564 or YE105_C0710 or YE105_C1518 or YE105_C3564

2. Prephenate:NAD+ oxidoreductase(decarboxylating), EC 1.3.1.12, 1.3.1.43, 1.3.1.52
   prephenate + NAD(+) ⇌ NADH(2-) + CO(2) + 3-(4-hydroxyphenyl)pyruvate  (intracellular)
   Genes: YE105_C0663